One subsystem of Path2Models BMID000000140871, a genome-scale metabolic model of Archaeoglobus fulgidus (strain ATCC 49558 / VC-16 / DSM 4304 / JCM 9628 / NBRC 100126): 2 reactions and 2 genes.
The model assigns no subsystems; reactions are grouped by the KEGG pathway of their KEGG reaction, so a group may be only a fragment of its pathway. Arrows are two-way because the pipeline did not curate directions.

1. sn-glycerol-3-phosphate phosphohydrolase, EC 3.1.3.21
   H2O + sn-glycerol 3-phosphate(2-) <-> alditol + phosphate  (intracellular)
   Genes: AF_RS04390 [AF0866]
   KEGG R00841

2. ATP:glycerol 3-phosphotransferase, EC 2.7.1.30
   H(+) + sn-glycerol 3-phosphate(2-) + ADP <-> ATP + alditol  (intracellular)
   Genes: AF_RS04390 [AF0866] or MetaCyc_GJBC_885_MONOMER
   KEGG R00847

Genes: AF_RS04390, MetaCyc_GJBC_885_MONOMER

Subsystem: Glycerolipid metabolism